The Consensus Genome-Scale Metabolic Model of Yeast (hongzhonglu/digital_cell_course): Cellular response to anaerobic conditions
Organism: Saccharomyces cerevisiae S288C
3 reactions and 2 genes.

1. soluble fumarate reductase, EC 1.3.1.6
   FADH2 + fumarate <-> FAD + H+ + succinate  (cytoplasm)
   Genes: FRD1 [YEL047C]
   Evidence: PMID 22672422
   Note: model.S(601,351) curated (PR #222)

2. fumarate reductase (FMN), EC 1.3.1.6
   FMNH2 + fumarate <-> FMN + H+ + succinate  (cytoplasm)
   Genes: FRD1 [YEL047C]
   Evidence: PMID 22672422, 12393208
   Note: MetaNetX ID curated (PR #220) | alternative MetaNetX ID MNXR99636 (PR #220) | model.S(601,767) curated (PR #222)

3. succinate:NAD+ oxidoreductase, EC 1.3.1.6
   fumarate + H+ + NADH -> NAD + succinate  (mitochondrion)
   Genes: OSM1 [YJR051W]
   Note: added after new annotation (PR #142) | rxnDirection curated (PR #227)